KBase model GCF_000240075.2: Purine metabolism
Organism: Flavobacterium columnare ATCC 49512
47 reactions and 27 genes.
The model file names no subsystems; reactions are grouped by the subsystem or pathway that their identifiers have in BiGG, VMH, KEGG or MetaCyc, so a group may be only a fragment of its pathway.

reaction | equation | compartment | EC | gene rule | PMID
rxn00242_c0: guanosine-3',5'-bis(diphosphate) 3'-diphosphohydrolase | H2O + Guanosine 3',5'-bis(diphosphate) -> PPi + GDP | cytosol | 3.1.7.2 | FCOL_RS01540 | -
rxn00097_c0: ATP:AMP phosphotransferase | ATP + AMP + H+ <-> 2 ADP | cytosol | 2.7.4.3 | FCOL_RS11630 | -
rxn02938_c0: 1-(5-Phospho-D-ribosyl)-5-amino-4-imidazolecarboxylate carboxy-lyase | H+ + 5'-Phosphoribosyl-4-carboxy-5-aminoimidazole -> CO2 + AIR | cytosol | 4.1.1.21 | (FCOL_RS11640 and FCOL_RS11655) or FCOL_RS11640 or FCOL_RS11655 | -
rxn02937_c0: 2-(Formamido)-N1-(5-phosphoribosyl)acetamidine cyclo-ligase (ADP-forming) | ATP + 5'-Phosphoribosylformylglycinamidine <-> ADP + Phosphate + H+ + AIR | cytosol | 6.3.3.1 | FCOL_RS00480 | -
rxn04457_c0: rxn04457 | 5-Hydroxy-2-oxo-4-ureido-2,5-dihydro-1H-imidazole-5-carboxylate -> CO2 + (R)-Allantoin | cytosol | - | - | -
rxn00790_c0: 5-phosphoribosylamine:diphosphate phospho-alpha-D-ribosyltransferase (glutamate-amidating) | H2O + L-Glutamine + PRPP -> PPi + L-Glutamate + H+ + 5-Phosphoribosylamine | cytosol | 2.4.2.14 | FCOL_RS13390 | -
rxn02895_c0: 5-Phospho-D-ribosylamine:glycine ligase (ADP-forming) | ATP + Glycine + 5-Phosphoribosylamine -> ADP + Phosphate + H+ + GAR | cytosol | 6.3.4.13 | FCOL_RS08490 | -
rxn03004_c0: 10-Formyltetrahydrofolate:5'-phosphoribosylglycinamide formyltransferase | 10-Formyltetrahydrofolate + GAR <-> H+ + Tetrahydrofolate + N-Formyl-GAR | cytosol | 2.1.2.2 | FCOL_RS13495 | -
rxn03137_c0: 10-Formyltetrahydrofolate:5'-phosphoribosyl-5-amino-4-imidazolecarboxamide formyltransferase | 10-Formyltetrahydrofolate + AICAR <-> Tetrahydrofolate + FAICAR | cytosol | 2.1.2.3 | FCOL_RS04290 | -
rxn00832_c0: IMP 1,2-hydrolase (decyclizing) | H2O + IMP <-> FAICAR | cytosol | 2.1.2.3, 3.5.4.10 | FCOL_RS04290 | -
rxn03084_c0: 5'-Phosphoribosylformylglycinamide:L-glutamine amido-ligase (ADP-forming) | H2O + ATP + L-Glutamine + N-Formyl-GAR -> ADP + Phosphate + L-Glutamate + H+ + 5'-Phosphoribosylformylglycinamidine | cytosol | 6.3.5.3 | FCOL_RS06730 | -
rxn00237_c0: ATP:GDP phosphotransferase | ATP + GDP <-> ADP + GTP | cytosol | 2.7.4.6 | FCOL_RS07480 | -
rxn00132_c0: Adenosine 5'-monophosphate phosphohydrolase | H2O + AMP -> Phosphate + Adenosine | cytosol | 3.1.3.5 | FCOL_RS07285 and FCOL_RS07280 | -
rxn01138_c0: Adenosine:phosphate alpha-D-ribosyltransferase | Phosphate + Adenosine <-> Adenine + Ribose 1-phosphate | cytosol | 2.4.2.1 | FCOL_RS01820 and FCOL_RS01135 | -
rxn00139_c0: AMP:diphosphate phospho-D-ribosyltransferase | PRPP + Adenine -> PPi + AMP + H+ | cytosol | 2.4.2.7, 2.4.2.8 | FCOL_RS00975 | -
rxn01859_c0: Deoxyadenosine:orthophosphate ribosyltransferase | Phosphate + Deoxyadenosine <-> Adenine + deoxyribose-1-phosphate | cytosol | 2.4.2.1 | FCOL_RS01820 and FCOL_RS01135 | -
rxn01446_c0: Deoxyguanosine:orthophosphate ribosyltransferase | Phosphate + Deoxyguanosine <-> Guanine + deoxyribose-1-phosphate | cytosol | 2.4.2.1, 2.4.2.4 | FCOL_RS01820 and FCOL_RS01135 | -
rxn01548_c0: guanosine:phosphate alpha-D-ribosyltransferase | Phosphate + Guanosine <-> Guanine + Ribose 1-phosphate | cytosol | 2.4.2.1, 2.4.2.15 | FCOL_RS01820 and FCOL_RS01135 | -
rxn00915_c0: GMP:diphosphate 5-phospho-alpha-D-ribosyltransferase | PRPP + Guanine -> PPi + H+ + GMP | cytosol | 2.4.2.22, 2.4.2.7, 2.4.2.8 | FCOL_RS11635 | -
rxn00913_c0: Guanosine 5'-monophosphate phosphohydrolase | H2O + GMP -> Phosphate + Guanosine | cytosol | 3.1.3.5 | FCOL_RS07285 and FCOL_RS07280 | -
rxn00239_c0: ATP:GMP phosphotransferase | ATP + H+ + GMP <-> ADP + GDP | cytosol | 2.7.4.8 | FCOL_RS13225 | -
rxn01358_c0: inosine:phosphate alpha-D-ribosyltransferase | Phosphate + Inosine <-> HYXN + Ribose 1-phosphate | cytosol | 2.4.2.1, 2.4.2.15 | FCOL_RS01820 and FCOL_RS01135 | -
rxn00836_c0: IMP:diphosphate phospho-D-ribosyltransferase | PRPP + HYXN -> PPi + H+ + IMP | cytosol | 2.4.2.8 | FCOL_RS11635 | -
rxn00838_c0: IMP:L-aspartate ligase (GDP-forming) | GTP + L-Aspartate + IMP -> Phosphate + GDP + 2 H+ + Adenylosuccinate | cytosol | 6.3.4.4 | FCOL_RS04045 | -
rxn00800_c0: N6-(1,2-dicarboxyethyl)AMP AMP-lyase (fumarate-forming) | Adenylosuccinate <-> AMP + Fumarate | cytosol | 4.3.2.2 | FCOL_RS00865 | -
rxn03136_c0: 1-(5'-Phosphoribosyl)-5-amino-4-(N-succinocarboxamide)-imidazole AMP-lyase | SAICAR <-> H+ + Fumarate + AICAR | cytosol | 4.3.2.2 | FCOL_RS00865 | -
rxn00831_c0: Inosine 5'-monophosphate phosphohydrolase | H2O + IMP -> Phosphate + Inosine | cytosol | 3.1.3.5, 3.1.3.99 | FCOL_RS07285 and FCOL_RS07280 | -
rxn00834_c0: IMP:NAD+ oxidoreductase | H2O + NAD + IMP <-> NADH + H+ + XMP | cytosol | 1.1.1.205 | FCOL_RS01995 | -
rxn00917_c0: Xanthosine-5'-phosphate:L-glutamine amido-ligase (AMP-forming) | H2O + ATP + L-Glutamine + XMP -> PPi + AMP + L-Glutamate + 3 H+ + GMP | cytosol | 6.3.5.2 | FCOL_RS03075 | -
rxn01961_c0: Xanthosine 5'-phosphate phosphohydrolase | H2O + XMP -> Phosphate + Xanthosine | cytosol | 3.1.3.5 | FCOL_RS07285 and FCOL_RS07280 | -
rxn01649_c0: Xanthosine:orthophosphate ribosyltransferase | Phosphate + Xanthosine <-> XAN + Ribose 1-phosphate | cytosol | 2.4.2.-, 2.4.2.1 | FCOL_RS01820 and FCOL_RS01135 | -
rxn01544_c0: XMP:pyrophosphate phosphoribosyltransferase | PRPP + XAN -> PPi + H+ + XMP | cytosol | 2.4.2.22, 2.4.2.8 | FCOL_RS11635 | -
rxn01985_c0: Deoxyinosine:orthophosphate ribosyltransferase | Phosphate + Deoxyinosine <-> HYXN + deoxyribose-1-phosphate | cytosol | 2.4.2.1, 2.4.2.4 | FCOL_RS01820 and FCOL_RS01135 | -
rxn00134_c0: ATP:adenosine 5'-phosphotransferase | ATP + Adenosine -> ADP + AMP + H+ | cytosol | 2.7.1.20, 2.7.1.74 | - | -
rxn03147_c0: 1-(5-Phosphoribosyl)-5-amino-4-carboxyimidazole:L-aspartate ligase (ADP-forming) | ATP + L-Aspartate + 5'-Phosphoribosyl-4-carboxy-5-aminoimidazole -> ADP + Phosphate + H+ + SAICAR | cytosol | 6.3.2.6 | FCOL_RS08010 | -
rxn00515_c0: ATP:IDP phosphotransferase | ATP + IDP <-> ADP + ITP | cytosol | 2.7.4.6 | FCOL_RS07480 | -
rxn05231_c0: 2'-Deoxyadenosine 5'-diphosphate:oxidized-thioredoxin 2'-oxidoreductase | ADP + trdrd -> H2O + dADP + trdox | cytosol | 1.17.4.1 | FCOL_RS10565 or FCOL_RS10560 | -
rxn01127_c0: ATP:dAMP phosphotransferase | ATP + H+ + dAMP <-> ADP + dADP | cytosol | 2.7.4.11, 2.7.4.3 | FCOL_RS11630 | -
rxn00839_c0: ATP:dADP phosphotransferase | ATP + dADP <-> ADP + dATP | cytosol | 2.7.4.6 | FCOL_RS07480 | -
rxn00303_c0: ATP:GTP 3'-diphosphotransferase | ATP + GTP <-> AMP + 2 H+ + Guanosine 5'-triphosphate,3'-diphosphate | cytosol | 2.7.6.5 | FCOL_RS01540 | -
rxn05233_c0: 2'-Deoxyguanosine 5'-diphosphate:oxidized-thioredoxin 2'-oxidoreductase | GDP + trdrd -> H2O + dGDP + trdox | cytosol | 1.17.4.1 | FCOL_RS10565 or FCOL_RS10560 | -
rxn01509_c0: ATP:(d)GMP phosphotransferase | ATP + H+ + dGMP <-> ADP + dGDP | cytosol | 2.7.4.12, 2.7.4.8 | FCOL_RS13225 | -
rxn01353_c0: ATP:dGDP phosphotransferase | ATP + dGDP <-> ADP + dGTP | cytosol | 2.7.4.6 | FCOL_RS07480 | -
rxn01445_c0: 2'-Deoxyguanosine 5'-monophosphate phosphohydrolase | H2O + dGMP -> Phosphate + Deoxyguanosine | cytosol | 3.1.3.5 | FCOL_RS07285 and FCOL_RS07280 | -
rxn01444_c0: ATP:deoxyguanosine 5'-phosphotransferase | ATP + Deoxyguanosine <-> ADP + H+ + dGMP | cytosol | 2.7.1.113 | FCOL_RS04595 and FCOL_RS04205 | -
rxn01508_c0: ATP:deoxyadenosine 5'-phosphotransferase | ATP + Deoxyadenosine <-> ADP + H+ + dAMP | cytosol | 2.7.1.76 | FCOL_RS04595 and FCOL_RS04205 | -
rxn01507_c0: 2'-Deoxyadenosine 5'-monophosphate phosphohydrolase | H2O + dAMP -> Phosphate + Deoxyadenosine | cytosol | 3.1.3.5 | FCOL_RS07285 and FCOL_RS07280 | -

Genes: FCOL_RS11635, FCOL_RS01820, FCOL_RS01135, FCOL_RS00865, FCOL_RS01540, FCOL_RS11630, FCOL_RS07285, FCOL_RS07280, FCOL_RS11640, FCOL_RS11655, FCOL_RS03075, FCOL_RS04595, FCOL_RS04205, FCOL_RS00975, FCOL_RS13390, FCOL_RS07480, FCOL_RS04045, FCOL_RS13225, FCOL_RS08010, FCOL_RS04290, FCOL_RS08490, FCOL_RS10565, FCOL_RS10560, FCOL_RS00480, FCOL_RS01995, FCOL_RS06730, FCOL_RS13495